DF (cumbof/muODE): L-phenylalanine biosynthesis I
Organism: an organism or community that the file does not name
12 reactions and 3 genes.

reaction | equation | compartment | EC | gene rule | PMID
rxn01256_c0: Chorismate pyruvatemutase | Chorismate → Prephenate | cytosol | 5.4.99.5 | - | -
rxn01270_c0: L-arogenate:2-oxoglutarate aminotransferase | Oxaloacetate + Pretyrosine ⇌ L-Aspartate + Prephenate | cytosol | 2.6.1.1, 2.6.1.57, 2.6.1.27 | CP102279_1_104 or CP102279_1_2162 or CP102279_1_232 | -
rxn00260_c0: L-Aspartate:2-oxoglutarate aminotransferase | 2-Oxoglutarate + L-Aspartate ⇌ L-Glutamate + Oxaloacetate | cytosol | 2.6.1.1, 2.6.1.57, 2.6.1.27 | CP102279_1_104 or CP102279_1_2162 or CP102279_1_232 | -
rxn00483_c0: L-Tryptophan:2-oxoglutarate aminotransferase | 2-Oxoglutarate + L-Tryptophan ⇌ L-Glutamate + Indolepyruvate | cytosol | 2.6.1.1, 2.6.1.57, 2.6.1.27 | CP102279_1_104 or CP102279_1_2162 or CP102279_1_232 | -
rxn00493_c0: L-Phenylalanine:2-oxoglutarate aminotransferase | 2-Oxoglutarate + L-Phenylalanine ⇌ L-Glutamate + Phenylpyruvate | cytosol | 2.6.1.1, 2.6.1.57, 2.6.1.27 | CP102279_1_104 or CP102279_1_2162 or CP102279_1_232 | -
rxn00527_c0: L-Tyrosine:2-oxoglutarate aminotransferase | 2-Oxoglutarate + L-Tyrosine ⇌ L-Glutamate + p-hydroxyphenylpyruvate | cytosol | 2.6.1.1, 2.6.1.57, 2.6.1.27 | CP102279_1_104 or CP102279_1_2162 or CP102279_1_232 | -
rxn00647_c0: L-Cysteine:2-oxoglutarate aminotransferase | 2-Oxoglutarate + L-Cysteine ⇌ L-Glutamate + Mercaptopyruvate | cytosol | 2.6.1.1, 2.6.1.57, 2.6.1.27 | CP102279_1_104 or CP102279_1_2162 or CP102279_1_232 | -
rxn01757_c0: L-Cysteate:2-oxoglutarate aminotransferase | 2-Oxoglutarate + L-Cysteate ⇌ L-Glutamate + 3-Sulfopyruvate | cytosol | 2.6.1.1, 2.6.1.57, 2.6.1.27 | CP102279_1_104 or CP102279_1_2162 or CP102279_1_232 | -
rxn01906_c0: 3-Sulfino-L-alanine:2-oxoglutarate aminotransferase | 2-Oxoglutarate + 3-Sulfinoalanine ⇌ L-Glutamate + 3-Sulfinopyruvate | cytosol | 2.6.1.1, 2.6.1.57, 2.6.1.27 | CP102279_1_104 or CP102279_1_2162 or CP102279_1_232 | -
rxn01947_c0: 5-Hydroxy-L-tryptophan:2-oxoglutarate aminotransferase | 2-Oxoglutarate + 5-Hydroxy-L-tryptophan ⇌ L-Glutamate + 5-Hydroxyindolepyruvate | cytosol | 2.6.1.1, 2.6.1.57, 2.6.1.27 | CP102279_1_104 or CP102279_1_2162 or CP102279_1_232 | -
rxn05108_c0: 2-keto-4-methylthiobutyrate transamination | L-Glutamate + 4-methylthio 2-oxobutyrate ⇌ 2-Oxoglutarate + L-Methionine | cytosol | 2.6.1.1, 2.6.1.57, 2.6.1.27 | CP102279_1_104 or CP102279_1_2162 or CP102279_1_232 | -
rxn15507_c0: L-erythro-4-Hydroxyglutamate:2-oxoglutarate aminotransferase | 2-Oxoglutarate + (2S,4R)-2-amino-4-hydroxypentanedioate ⇌ L-Glutamate + (2R)-2-hydroxy-4-oxopentanedioate | cytosol | 2.6.1.1, 2.6.1.57, 2.6.1.27 | CP102279_1_104 or CP102279_1_2162 or CP102279_1_232 | -